One subsystem of AGORA2 Escherichia coli JB1 95, a genome-scale metabolic model of Escherichia coli JB1 95, version 2.01: 30 reactions and 32 genes.

- D-Arabinose 5-phosphate + Water + Phosphoenolpyruvate ⇌ 3-Deoxy-D-manno-octulosonate 8-phosphate + hydrogenphosphate in the cytosol. 3-deoxy-D-manno-octulosonic-acid 8-phosphate synthease, reversible (EC 2.5.1.55), encoded by ECJB195_RS23140.
- Water + 3-Deoxy-D-manno-octulosonate 8-phosphate → 3-Deoxy-D-manno-2-octulosonate + hydrogenphosphate in the cytosol. 3-deoxy-manno-octulosonate-8-phosphatase (EC 3.1.3.45), encoded by ECJB195_RS12625.
- CTP + 3-Deoxy-D-manno-2-octulosonate → CMP-3-deoxy-D-manno-octulosonate + Diphosphate in the cytosol. 3-deoxy-manno-octulosonate cytidylyltransferase (EC 2.7.7.38), encoded by (WP_000011601.1 or ECJB195_RS15100) or (ECJB195_RS03370 or ECJB195_RS24380 or WP_000922446.1).
- CMP-3-deoxy-D-manno-octulosonate + KDO-lipid IV(A) ⇌ CMP + proton + KDO(2)-lipid IV(A) in the cytosol. 3-deoxy-D-manno-octulosonic acid transferase (EC 2.4.99.13), no gene assigned.
- Dodecanoyl-ACP (n-C12:0ACP) + KDO(2)-lipid IV(A) → acyl carrier protein + KDO(2)-lipid IV(A) with laurate in the cytosol. Endotoxin Synthesis (lauroyl transferase) (EC 2.3.1.-), encoded by ECJB195_RS19730 or ECJB195_RS25070 or ECJB195_RS21110 or ECJB195_RS20560.
- KDO(2)-lipid IV(A) with laurate + Myristoyl-ACP (n-C14:0ACP) → acyl carrier protein + KDO(2)-lipid (A) in the cytosol. Endotoxin Synthesis (myristoyl transferase) (EC 2.3.1.-), no gene assigned.
- ADP-L-glycero-D-manno-heptose + KDO(2)-lipid (A) → ADP + proton + heptosyl-kdo2-lipidA in the cytosol. heptosyltransferase I (LPS core synthesis) (EC 2.4.1.-), encoded by ECJB195_RS00155.
- ADP-L-glycero-D-manno-heptose + heptosyl-kdo2-lipidA → ADP + proton + heptosyl-heptosyl-kdo2-lipidA in the cytosol. heptosyltransferase II (LPS core synthesis) (EC 2.4.1.-), encoded by ECJB195_RS00150.
- ATP + heptosyl-heptosyl-kdo2-lipidA → ADP + proton + phospho-heptosyl-heptosyl-kdo2-lipidA in the cytosol. LPS heptose kinase I (LPS core synthesis) (EC 2.7.1.166), encoded by ECJB195_RS00180.
- ADP-L-glycero-D-manno-heptose + phospho-heptosyl-heptosyl-kdo2-lipidA → ADP + proton + heptosyl-phospho-heptosyl-heptosyl-kdo2-lipidA in the cytosol. heptosyltransferase III (LPS core synthesis) (EC 2.4.1.-), encoded by ECJB195_RS00190.
- ATP + heptosyl-phospho-heptosyl-heptosyl-kdo2-lipidA → ADP + proton + phospho-heptosyl-phospho-heptosyl-heptosyl-kdo2-lipidA in the cytosol. LPS heptose kinase II (LPS core synthesis) (EC 2.7.1.167), encoded by ECJB195_RS0228605.
- CMP-3-deoxy-D-manno-octulosonate + phospho-heptosyl-phospho-heptosyl-heptosyl-kdo2-lipidA → CMP + proton + kdo-phospho-heptosyl-phospho-heptosyl-heptosyl-kdo2-lipidA in the cytosol. 3-deoxy-D-manno-octulosonic acid transferase III (LPS core biosynthesis) (EC 2.4.99.12), no gene assigned.
- dTDP-L-rhamnose + kdo-phospho-heptosyl-phospho-heptosyl-heptosyl-kdo2-lipidA → dTDP + proton + inner core oligosaccharide lipid A (E coli) in the cytosol. rhamnosyltransferase I (LPS core biosynthesis) (EC 2.4.1.-), no gene assigned.
- inner core oligosaccharide lipid A (E coli) + UDPglucose → glucosyl-inner core oligosaccharide lipid A + proton + UDP in the cytosol. glucosyltransferase I (LPS core synthesis) (EC 2.4.1.-), encoded by ECJB195_RS00185.
- glucosyl-inner core oligosaccharide lipid A + UDPglucose → galactosyl-glucosyl-inner core oligosaccharide lipid A + proton + UDP in the cytosol. galactosyltransferase I (LPS core synthesis) (EC 2.4.1.-), no gene assigned.
- galactosyl-glucosyl-inner core oligosaccharide lipid A + UDPglucose → glucosyl-galactosyl-glucosyl-inner core oligosaccharide lipid A + proton + UDP in the cytosol. glucosyltransferase II (LPS core synthesis) (EC 2.4.1.-), encoded by ECJB195_RS00175.
- glucosyl-galactosyl-glucosyl-inner core oligosaccharide lipid A + UDPglucose → glucosyl-glucosyl-galactosyl-glucosyl-inner core oligosaccharide lipid A + proton + UDP in the cytosol. glucosyltransferase III (LPS core synthesis) (EC 2.4.1.-), no gene assigned.
- ADP-L-glycero-D-manno-heptose + glucosyl-glucosyl-galactosyl-glucosyl-inner core oligosaccharide lipid A → ADP + core oligosaccharide lipid A + proton in the cytosol. heptosyltransferase IV (LPS core synthesis) (EC 2.4.1.56), encoded by ECJB195_RS00165.
- CMP-3-deoxy-D-manno-octulosonate + 2,3,23-Tetrakis(beta-hydroxymyristoyl)-D-glucosaminyl-1,6-beta-D-glucosamine 1,4-bisphosphate → CMP + proton + KDO-lipid IV(A) in the cytosol. 3-deoxy-D-manno-octulosonic acid transferase (EC 2.4.99.12), no gene assigned.
- Sedoheptulose 7-phosphate ⇌ D-Glycero-D-manno-heptose 7-phosphate in the cytosol. sedoheptulose 7-phosphate isomerase (reversible) (EC 5.3.1.-), no gene assigned.
- ATP + D-Glycero-D-manno-heptose 7-phosphate → ADP + D-Glycero-D-manno-heptose 1,7-bisphosphate + proton in the cytosol. D-glycero-D-manno-heptose 7-phosphate kinase (EC 2.7.1.167, 2.7.7.70), no gene assigned.
- D-Glycero-D-manno-heptose 1,7-bisphosphate + Water → D-Glycero-D-manno-heptose 1-phosphate + hydrogenphosphate in the cytosol. D-glycero-D-manno-heptose 1,7-bisphosphate phosphatase (EC 3.1.3.82, 3.1.3.83), encoded by ECJB195_RS03240 or WP_001344715.1.
- ATP + D-Glycero-D-manno-heptose 1-phosphate + proton → ADP-D-glycero-D-manno-heptose + Diphosphate in the cytosol. D-glycero-D-manno-hepose 1-phosphate adenyltransferase (EC 2.7.1.167, 2.7.7.70), no gene assigned.
- ADP-D-glycero-D-manno-heptose → ADP-L-glycero-D-manno-heptose in the cytosol. ADP-D-glycero-D-manno-heptose epimerase (EC 5.1.3.20), encoded by ECJB195_RS00145 or WP_001044128.1.
- dTDP-4-dehydro-6-deoxy-L-mannose(2-) + proton + Nicotinamide adenine dinucleotide phosphate - reduced ⇌ dTDP-L-rhamnose + Nicotinamide adenine dinucleotide phosphate in the cytosol. dTDP-4-dehydrorhamnose reductase, reversible (EC 1.1.1.133), no gene assigned.
- Water + UDP-3-O-(3-hydroxytetradecanoyl)-N-acetylglucosamine → Acetate + UDP-3-O-(3-hydroxytetradecanoyl)-D-glucosamine in the cytosol. UDP-3-O-acetylglucosamine deacetylase (EC 3.5.1.108), encoded by WP_000595482.1 or ECJB195_RS0228220.
- (R)-3-Hydroxytetradecanoyl-[acyl-carrier protein] + UDP-3-O-(3-hydroxytetradecanoyl)-D-glucosamine → acyl carrier protein + proton + UDP-2,3-bis(3-hydroxytetradecanoyl)glucosamine in the cytosol. UDP-3-O-(3-hydroxymyristoyl)glucosamine acyltransferase (EC 2.3.1.191), encoded by ECJB195_RS03350 or ECJB195_RS21140.
- 2,3-Bis(3-hydroxytetradecanoyl)-beta-D-glucosaminyl 1-phosphate + UDP-2,3-bis(3-hydroxytetradecanoyl)glucosamine → proton + Lipid A Disaccharide + UDP in the cytosol. Lipid A disaccaride synthase (EC 2.4.1.182), encoded by WP_000139660.1 or ECJB195_RS03335.
- ATP + Lipid A Disaccharide → ADP + proton + 2,3,23-Tetrakis(beta-hydroxymyristoyl)-D-glucosaminyl-1,6-beta-D-glucosamine 1,4-bisphosphate in the cytosol. Tetraacyldisaccharide 4kinase (EC 2.7.1.130), encoded by ECJB195_RS15115 or WP_000570540.1.
- Water + UDP-2,3-bis(3-hydroxytetradecanoyl)glucosamine → 2 proton + 2,3-Bis(3-hydroxytetradecanoyl)-beta-D-glucosaminyl 1-phosphate + UMP in the cytosol. UDP-sugar hydrolase (EC 3.6.1.45), encoded by ECJB195_RS01245.

Genes: ECJB195_RS00145, WP_001044128.1, ECJB195_RS19730, ECJB195_RS25070, ECJB195_RS21110, ECJB195_RS20560, ECJB195_RS00185, ECJB195_RS00175, ECJB195_RS03240, WP_001344715.1, ECJB195_RS00180, ECJB195_RS0228605, ECJB195_RS00155, ECJB195_RS00150, ECJB195_RS00190, ECJB195_RS00165, WP_000011601.1, ECJB195_RS15100, ECJB195_RS03370, ECJB195_RS24380, WP_000922446.1, ECJB195_RS12625, ECJB195_RS23140, WP_000139660.1, ECJB195_RS03335, ECJB195_RS15115, WP_000570540.1, ECJB195_RS03350, ECJB195_RS21140, WP_000595482.1, ECJB195_RS0228220, ECJB195_RS01245

Subsystem: Lipopolysaccharide biosynthesis